AGORA2 Aeromonas hydrophila ML09 119: Tyrosine metabolism
Organism: Aeromonas hydrophila ML09 119
9 reactions and 19 genes.

- 3,4-Dihydroxymandelaldehyde + H+ + NADH <-> 3,4-Dihydroxyphenylethyleneglycol + NAD+ in the cytosol. 3, 4-Dihydroxyphenylethyleneglycol:NAD+ Oxidoreductase (EC 1.1.1.1), encoded by AHML_RS08385 or WP_043118824.1 or AHML_RS08160 or AHML_RS13885. Rhea 31150; KEGG R04880; MetaNetX MNXR94833.
- L-Arogenate + NAD+ <-> CO2 + NADH + L-tyrosine in the cytosol. Arogenate dehydrogenase (NAD+) (EC 1.3.1.43), encoded by 1288394.3.1834_10_23.peg. MetaNetX MNXR7251.
- S-Adenosyl-L-methionine + NADPH + L-tyrosine <-> 5-Deoxyadenosine + H+ + Iminoglycine + L-methionine + NADP+ + p-Cresol in the cytosol. 2-iminoacetate synthase, encoded by 1288394.3.463.peg.
- 2-Oxoglutarate + L-tyrosine <-> 3-(4-hydroxyphenyl)pyruvate + L-glutamate in the cytosol. Tyrosine Transaminase (EC 2.6.1.1, 2.6.1.5, 2.6.1.57, 2.6.1.9), encoded by 1288394.3.2424_20.peg or 1288394.3.3032_16_21.peg or 1288394.3.3032_16_21.peg or 1288394.3.3854_21.peg or 1288394.3.652_16.peg. KEGG R00734; MetaNetX MNXR105000.
- 3-(4-hydroxyphenyl)pyruvate + O2 -> CO2 + homogentisate in the cytosol. 4-Hydroxyphenylpyruvate:Oxygen Oxidoreductase (EC 1.13.11.27), encoded by (AHML_RS14115 or WP_016351126.1) or (WP_016351126.1 or AHML_RS14115). Rhea 16192; KEGG R02521; MetaNetX MNXR94843.
- homogentisate + O2 -> 4-maleylacetoacetate + H+ in the cytosol. Homogentisate:Oxygen 1, 2-Oxidoreductase (Decyclizing) (EC 1.13.11.5), encoded by WP_011706477.1 or AHML_RS14110. Rhea 15452; KEGG R02519; MetaNetX MNXR100628.
- NAD+ + Prephenate -> 3-(4-hydroxyphenyl)pyruvate + CO2 + NADH in the cytosol. prephenate dehydrogenase (EC 1.3.1.12), encoded by 1288394.3.1834_10_23.peg. MetaNetX MNXR4402.
- NADP+ + Prephenate -> 3-(4-hydroxyphenyl)pyruvate + CO2 + NADPH in the cytosol. PrephenateNADP+ oxidoreductase(decarboxylating) (EC 1.3.1.13), encoded by AHML_RS09110. MetaNetX MNXR4403.
- ATP + H+ + Protein tyrosine <-> Protein Tyrosine Phosphate + ADP in the cytosol. ATP:[protein]-L-tyrosine O-phosphotransferase (receptor-type), encoded by WP_016351987.1 or WP_011705471.1 or WP_016351707.1 or WP_043118026.1.